One subsystem of blankName (saracardoso/Metabolic_Models), a genome-scale metabolic model of Homo sapiens: 33 reactions and 47 genes.

- acetaldehyde + H2O + NAD+ → acetate + 2 H+ + NADH in the cytosol. MAR01568 (EC 1.2.1.4, 1.2.1.5), encoded by ALDH3B1 or ALDH3A1 or ALDH3B2 or ALDH1A3. PMID 11790142, 2060039, 2549038, 4387261, 8155713, 8328987. Closed in the default model.
- malate + NAD+ → CO2 + NADH + pyruvate in the mitochondria. MAR04087 (EC 1.1.1.38, 1.1.1.39), encoded by ME2 or ME3. PMID 15989682, 16171388, 4407365, 4778267, 7757881, 8106447.
- ATP + HCO3- + pyruvate → ADP + H+ + OAA + Pi in the mitochondria. MAR04143 (EC 6.4.1.1), encoded by PC. PMID 12437512, 7918683.
- GTP + OAA → CO2 + GDP + PEP in the mitochondria. MAR04103 (EC 4.1.1.32), encoded by PCK2. PMID 11851336, 14505680, 728402, 8325643, 8645161. Closed in the default model.
- H+ + NADH + pyruvate ⇌ L-lactate + NAD+ in the mitochondria. MAR04280 (EC 1.1.1.27), encoded by LDHB or LDHA or UEVLD or LDHC or LDHAL6A or LDHAL6B. PMID 12042361, 17045662, 7449128, 9927705, 18253497.
- malate + NADP+ → CO2 + NADPH + pyruvate in the cytosol. MAR04089 (EC 1.1.1.38, 1.1.1.40), encoded by RWDD2A or ME1. PMID 15989682, 16171388, 1935931, 4407365, 4778267, 7757881, 8106447. Closed in the default model.
- D-lactate + NAD+ ⇌ H+ + NADH + pyruvate in the cytosol. MAR08512 (EC 1.1.2.4), encoded by LDHD.
- malate + NADP+ → CO2 + NADPH + pyruvate in the mitochondria. MAR04091 (EC 1.1.1.38, 1.1.1.40), encoded by ME2 or ME3. PMID 15989682, 16171388, 1935931, 4407365, 4778267, 7757881, 8106447.
- acetyl-CoA + H2O → acetate + CoA + H+ in the cytosol. MAR04093 (EC 3.1.2.1), encoded by ACOT12. PMID 11322891, 12545200, 16951743, 34392, 6151837, 7696329. Closed in the default model.
- acetyl-CoA + H2O → acetate + CoA + H+ in the mitochondria. MAR04095 (EC 3.1.2.1), encoded by ACOT12. PMID 11322891, 12545200, 16951743, 34392, 6151837, 7696329. Closed in the default model.
- GTP + OAA → CO2 + GDP + PEP in the cytosol. MAR04101 (EC 4.1.1.32), encoded by PCK1. PMID 11851336, 14505680, 728402, 8325643, 8645161.
- CDP + H+ + PEP → CTP + pyruvate in the cytosol. MAR04193 (EC 2.7.1.40), encoded by PKM or PKLR. PMID 1009117, 7154942.
- acetone + H+ + NADPH + O2 → H2O + hydroxyacetone + NADP+ in the cytosol. MAR08498, encoded by CYP2E1. Closed in the default model.
- H+ + hydroxyacetone + NADPH + O2 → 2 H2O + methylglyoxal + NADP+ in the cytosol. MAR08499, encoded by CYP2E1. Closed in the default model.
- GSH + methylglyoxal → (R)-S-lactoylglutathione in the cytosol. MAR03853 (EC 4.4.1.5), encoded by GLO1 or GLOD4.
- (R)-S-lactoylglutathione + H2O → D-lactate + GSH + H+ in the cytosol. MAR03857 (EC 3.1.2.6), encoded by HAGH or HAGHL.
- D-lactate [cytosol] + 2 ferricytochrome C [mitochondria] → 2 ferrocytochrome C [mitochondria] + 2 H+ [cytosol] + pyruvate [cytosol]. MAR03859 (EC 1.1.2.4), encoded by LDHD or CYB5D1. Closed in the default model.
- (R)-S-lactoylglutathione + H+ + NADH → D-lactaldehyde + GSH + NAD+ in the cytosol. MAR08502 (EC 1.1.1.1), encoded by ADHFE1 or ADH6 or ADH1A or ADH7 or ADH1B or ADH5 or ADH4 or ADH1C. Closed in the default model.
- D-lactaldehyde + H2O + NAD+ → D-lactate + 2 H+ + NADH in the cytosol. MAR08504 (EC 1.2.1.3), encoded by ALDH3A2 or ALDH2 or ALDH1B1 or ALDH9A1 or ALDH7A1. Closed in the default model.
- D-lactaldehyde + H+ + NADPH → NADP+ + propane-1,2-diol in the cytosol. MAR08509 (EC 1.1.1.21, 1.1.1.2), encoded by AKR7A2 or AKR1B1 or AKR1A1.
- NAD+ + propane-1,2-diol → D-lactaldehyde + H+ + NADH in the cytosol. MAR08507, encoded by ADHFE1 or ADH6 or PTGR3 or ADH1A or ADH7 or ADH1B or ADH5 or ADH4 or ADH1C. Closed in the default model.
- NAD+ + propane-1,2-diol → H+ + lactaldehyde + NADH in the cytosol. MAR08508, encoded by ADHFE1 or ADH6 or PTGR3 or ADH1A or ADH7 or ADH1B or ADH5 or ADH4 or ADH1C. Closed in the default model.
- H+ + lactaldehyde + NADPH → NADP+ + propane-1,2-diol in the cytosol. MAR03855 (EC 1.1.1.21), encoded by AKR1B1 or AKR1B10. Closed in the default model.
- H2O + lactaldehyde + NAD+ → 2 H+ + L-lactate + NADH in the cytosol. MAR08503 (EC 1.2.1.4, 1.2.1.5), encoded by ALDH3B1 or ALDH3A2 or ALDH3A1 or ALDH3B2 or ALDH9A1 or ALDH7A1 or ALDH1A3. Closed in the default model.
- 2 ferricytochrome C [mitochondria] + L-lactate [cytosol] → 2 ferrocytochrome C [mitochondria] + 2 H+ [cytosol] + pyruvate [cytosol]. MAR08514 (EC 1.1.2.4), encoded by LDHD or CYB5D1. Closed in the default model.
- H+ + methylglyoxal + NADH → lactaldehyde + NAD+ in the cytosol. MAR03854 (EC 1.1.1.21), encoded by AKR1B1 or AKR1B10. Closed in the default model.
- H+ + methylglyoxal + NADPH → hydroxyacetone + NADP+ in the cytosol. MAR08497 (EC 1.1.1.21, 1.1.1.2), encoded by AKR7A2 or AKR1B1 or AKR1A1.
- H+ + hydroxyacetone + NADPH → NADP+ + propane-1,2-diol in the cytosol. MAR08500 (EC 1.1.1.21, 1.1.1.2), encoded by AKR7A2 or AKR1B1 or AKR1A1.
- H+ + methylglyoxal + NADPH → D-lactaldehyde + NADP+ in the cytosol. MAR08501 (EC 1.1.1.79, 1.1.1.81), encoded by GRHPR.
- H2O + lactaldehyde + NAD+ → 2 H+ + L-lactate + NADH in the mitochondria. MAR08506 (EC 1.2.1.3), encoded by ALDH3A2 or ALDH2 or ALDH1B1 or ALDH9A1 or ALDH7A1. Closed in the default model.
- (R)-S-lactoylglutathione + H2O → D-lactate + GSH + H+ in the mitochondria. MAR08511 (EC 3.1.2.6), encoded by HAGH or HAGHL.
- DHAP → methylglyoxal + Pi in the cytosol. MAR08516, encoded by AUH. Closed in the default model.
- GAP → methylglyoxal + Pi in the cytosol. MAR08517 (EC 4.2.3.3), no gene assigned. Closed in the default model.

Subsystem: Pyruvate metabolism